One subsystem of 3D05 (sirno/niche_expansion_data), a genome-scale metabolic model of an organism or community that the file does not name: 15 reactions and 21 genes.
The model file names no subsystems; reactions are grouped by the subsystem or pathway that their identifiers have in BiGG, VMH, KEGG or MetaCyc, so a group may be only a fragment of its pathway.

reaction | equation | compartment | EC | gene rule | PMID
Acetate kinase | Acetate + ATP <-> Acetyl phosphate + ADP | cytosol | 2.7.2.15 | SEED_fig_53246_47_peg_3768 | -
Phosphotransacetylase | Acetyl-CoA + Phosphate <-> Acetyl phosphate + Coenzyme A | cytosol | 2.3.1.8 | SEED_fig_53246_47_peg_3769 | -
Acetyl-CoA synthetase | Acetate + ATP + Coenzyme A -> Acetyl-CoA + AMP + Diphosphate | cytosol | 6.2.1.1 | SEED_fig_53246_47_peg_1810 or SEED_fig_53246_47_peg_2578 | -
Acetaldehyde dehydrogenase (acetylating) | Acetaldehyde + Coenzyme A + Nicotinamide adenine dinucleotide <-> Acetyl-CoA + H+ + Nicotinamide adenine dinucleotide - reduced | cytosol | 1.2.1.10 | SEED_fig_53246_47_peg_1513 or SEED_fig_53246_47_peg_2968 | -
Acetaldehyde dehydrogenase | Acetyl-CoA + 2 H+ + 2 Nicotinamide adenine dinucleotide - reduced -> Coenzyme A + Ethanol + 2 Nicotinamide adenine dinucleotide | cytosol | - | SEED_fig_53246_47_peg_2968 | -
Alcohol dehydrogenase (ethanol) | Ethanol + Nicotinamide adenine dinucleotide <-> Acetaldehyde + H+ + Nicotinamide adenine dinucleotide - reduced | cytosol | 1.1.1.71 | SEED_fig_53246_47_peg_2968 or SEED_fig_53246_47_peg_3226 or SEED_fig_53246_47_peg_669 or SEED_fig_53246_47_peg_716 | -
Alcohol dehydrogenase  reverse rxn  acetaldehyde   ethanol | Acetaldehyde + H+ + Nicotinamide adenine dinucleotide - reduced -> Ethanol + Nicotinamide adenine dinucleotide | cytosol | 1.1.1.71 | SEED_fig_53246_47_peg_2968 or SEED_fig_53246_47_peg_3226 or SEED_fig_53246_47_peg_669 | -
Aldose reductase (acetol) | Acetol + H+ + Nicotinamide adenine dinucleotide phosphate - reduced -> (S)-Propane-1,2-diol + Nicotinamide adenine dinucleotide phosphate | cytosol | - | - | -
D-Lactaldehyde NAD+ oxidoreductase (glutathione-formylating) | Reduced glutathione + D-Lactaldehyde + Nicotinamide adenine dinucleotide <-> H+ + (R)-S-Lactoylglutathione + Nicotinamide adenine dinucleotide - reduced | cytosol | - | SEED_fig_53246_47_peg_2598 | -
D-lactate dehydrogenase | D-Lactate + Nicotinamide adenine dinucleotide <-> H+ + Nicotinamide adenine dinucleotide - reduced + Pyruvate | cytosol | 1.1.1.28 | SEED_fig_53246_47_peg_2994 or SEED_fig_53246_47_peg_3975 | -
Pyruvate flavodoxin oxidoreductase | Coenzyme A + H+ + Pyruvate + Flavodoxin (oxidized) - obsolete -> Acetyl-CoA + CO2 + Flavodoxin (reduced) - obsolete | cytosol | 1.2.7.-, 1.2.7.1 | SEED_fig_53246_47_peg_1663 or SEED_fig_53246_47_peg_2134 or SEED_fig_53246_47_peg_3650 or SEED_fig_53246_47_peg_3675 | -
Pyruvate synthase | Coenzyme A + 2 Flavodoxin semi oxidized + Pyruvate -> Acetyl-CoA + CO2 + 2 Flavodoxin reduced + H+ | cytosol | - | SEED_fig_53246_47_peg_1663 or SEED_fig_53246_47_peg_3650 | -
Pyruvate decarboxylase | H+ + Pyruvate -> Acetaldehyde + CO2 | cytosol | 4.1.1.1 | SEED_fig_53246_47_peg_2598 | -
Sodium transport out via ABC system | ATP [cytosol] + H2O [cytosol] + Sodium [cytosol] -> ADP [cytosol] + H+ [cytosol] + Phosphate [cytosol] + Sodium [extracellular space] | several | 3.6.3.15, 3.6.3.7 | SEED_fig_53246_47_peg_706 and SEED_fig_53246_47_peg_707 | -
Oxaloacetate decarboxylase | H+ + Oxaloacetate -> CO2 + Pyruvate | cytosol | 4.1.1.3 | SEED_fig_53246_47_peg_906 or (SEED_fig_53246_47_peg_2151 and SEED_fig_53246_47_peg_2152) | -

Genes: SEED_fig_53246_47_peg_1513, SEED_fig_53246_47_peg_2968, SEED_fig_53246_47_peg_3768, SEED_fig_53246_47_peg_1810, SEED_fig_53246_47_peg_2578, SEED_fig_53246_47_peg_3226, SEED_fig_53246_47_peg_669, SEED_fig_53246_47_peg_716, SEED_fig_53246_47_peg_2598, SEED_fig_53246_47_peg_2994, SEED_fig_53246_47_peg_3975, SEED_fig_53246_47_peg_706, SEED_fig_53246_47_peg_707, SEED_fig_53246_47_peg_906, SEED_fig_53246_47_peg_2151, SEED_fig_53246_47_peg_2152, SEED_fig_53246_47_peg_1663, SEED_fig_53246_47_peg_2134, SEED_fig_53246_47_peg_3650, SEED_fig_53246_47_peg_3675, SEED_fig_53246_47_peg_3769

Subsystem: Pyruvate metabolism